One subsystem of GCA_009680455.1 (dienerlab/2026_strain_course), a genome-scale metabolic model of an organism or community that the file does not name: 9 reactions and 5 genes.

1. UDPglucose 4-epimerase, EC 5.1.3.2
   UDP-glucose <=> UDP-galactose  (cytosol)
   Genes: WKRD01000001_1_269 or WKRD01000003_1_196

2. UDPglucose:alpha-D-galactose-1-phosphate uridylyltransferase, EC 2.7.7.12
   UDP-glucose + D-Galactose 1-phosphate <=> UDP-galactose + Glucose-1-phosphate  (cytosol)
   Genes: WKRD01000003_1_197

3. alpha-D-Glucose 1-phosphate 1,6-phosphomutase, EC 5.4.2.2
   Glucose-1-phosphate <=> D-glucose-6-phosphate  (cytosol)
   Genes: WKRD01000006_1_123

4. alpha-D-glucose 1,6-phosphomutase, EC 5.4.2.2
   Glucose-1-phosphate <=> beta-D-Glucose 6-phosphate  (cytosol)
   Genes: WKRD01000006_1_123

5. UDP-N-acetyl-D-glucosamine 4-epimerase, EC 5.1.3.2
   UDP-N-acetylglucosamine <=> UDP-N-acetyl-D-galactosamine  (cytosol)
   Genes: WKRD01000001_1_269 or WKRD01000003_1_196

6. D-Ribose 1,5-phosphomutase, EC 5.4.2.2
   Ribose 1-phosphate <=> ribose-5-phosphate  (cytosol)
   Genes: WKRD01000005_1_251 or WKRD01000006_1_123

7. dTDPglucose 4-epimerase, EC 5.1.3.2
   dTDPglucose <=> dTDP-galactose  (cytosol)
   Genes: WKRD01000001_1_269 or WKRD01000003_1_196

8. alpha-D-Hexose 1-phosphate 1,6-phosphomutase, EC 5.4.2.2
   alpha-D-Hexose 1-phosphate <=> alpha-D-Hexose 6-phosphate  (cytosol)
   Genes: WKRD01000006_1_123

9. D-Ribose 1,5-phosphomutase, EC 5.4.2.2
   Ribose 1-phosphate <=> alpha-D-Ribose 5-phosphate  (cytosol)
   Genes: WKRD01000005_1_251 or WKRD01000006_1_123

Subsystem: D-galactose degradation I (Leloir pathway)